# Pyrimidine metabolism - Corynebacterium glutamicum MB001
KEGG pathway cgm00240
Organism: Corynebacterium glutamicum MB001 (Prokaryotes > Bacteria > Actinomycetota > Corynebacterium)
The steps and any description are KEGG's general ones. This genome's genes are matched to them by orthology.
Class: Metabolism > Nucleotide metabolism

## Pyrimidine deoxyribonucleotide biosynthesis, UDP => dTTP (module M00938, complete in this genome)
1. UDP => dUDP. dUDP + Thioredoxin disulfide + H2O <=> Thioredoxin + UDP (R02018, EC 1.17.4.1). Catalysed by ribonucleoside-diphosphate reductase alpha chain: nrdE (cgp_2786); ribonucleoside-diphosphate reductase beta chain: nrdF (cgp_2781).
2. dUDP <=> dUTP. ATP + dUDP <=> ADP + dUTP (R02331, EC 2.7.4.6). Catalysed by nucleoside-diphosphate kinase: ndk (cgp_2603).
3. dUTP => dUMP. dUTP + H2O <=> dUMP + Diphosphate (R02100, EC 3.6.1.23). Catalysed by dUTP diphosphatase: dut (cgp_2086).
4. dUMP => dTMP. dUMP + 5,10-Methylenetetrahydrofolate <=> Dihydrofolate + dTMP (R02101, EC 2.1.1.45). Catalysed by thymidylate synthase: thyA (cgp_0966). Alternatively: 5,10-Methylenetetrahydrofolate + dUMP + NADPH + H+ <=> Tetrahydrofolate + dTMP + NADP+ (R06613, EC 2.1.1.148). Catalysed by thymidylate synthase (FAD): thyX (cgp_2162).
5. dTMP => dTDP. ATP + dTMP <=> ADP + dTDP (R02094, EC 2.7.4.9). Catalysed by dTMP kinase: tmk (cgp_0861).
6. dTDP <=> dTTP. ATP + dTDP <=> ADP + dTTP (R02093, EC 2.7.4.6). Catalysed by nucleoside-diphosphate kinase: ndk.

## Pyrimidine ribonucleotide biosynthesis, UMP => UDP/UTP,CDP/CTP (module M00052, complete in this genome)
1. UMP <=> UDP. ATP + UMP <=> ADP + UDP (R00158, EC 2.7.4.22). Catalysed by uridylate kinase: pyrH (cgp_2218).
2. UDP <=> UTP. ATP + UDP <=> ADP + UTP (R00156, EC 2.7.4.6). Catalysed by nucleoside-diphosphate kinase: ndk.
3. UTP => CTP. ATP + UTP + Ammonia <=> ADP + Orthophosphate + CTP (R00571, EC 6.3.4.2). Catalysed by CTP synthase: pyrG (cgp_1606). Alternatively: ATP + UTP + L-Glutamine + H2O <=> ADP + Orthophosphate + CTP + L-Glutamate (R00573, EC 6.3.4.2). Catalysed by CTP synthase: pyrG.
4. CTP <=> CDP. ATP + CDP <=> ADP + CTP (R00570, EC 2.7.4.6). Catalysed by nucleoside-diphosphate kinase: ndk.

## Deoxyribonucleotide biosynthesis, ADP/GDP/CDP/UDP => dATP/dGTP/dCTP/dUTP (module M00053, complete in this genome)
1. ADP => dADP. dADP + Thioredoxin disulfide + H2O <=> Thioredoxin + ADP (R02017, EC 1.17.4.1). Catalysed by ribonucleoside-diphosphate reductase alpha chain: nrdE; ribonucleoside-diphosphate reductase beta chain: nrdF.
2. dADP => dATP. ATP + dADP <=> ADP + dATP (R01137, EC 2.7.4.6). Catalysed by nucleoside-diphosphate kinase: ndk.
3. New starting compound: GDP => dGDP. dGDP + Thioredoxin disulfide + H2O <=> GDP + Thioredoxin (R02019, EC 1.17.4.1). Catalysed by ribonucleoside-diphosphate reductase alpha chain: nrdE; ribonucleoside-diphosphate reductase beta chain: nrdF.
4. dGDP => dGTP. ATP + dGDP <=> ADP + dGTP (R01857, EC 2.7.4.6). Catalysed by nucleoside-diphosphate kinase: ndk.
5. New starting compound: CDP => dCDP. dCDP + Thioredoxin disulfide + H2O <=> Thioredoxin + CDP (R02024, EC 1.17.4.1). Catalysed by ribonucleoside-diphosphate reductase alpha chain: nrdE; ribonucleoside-diphosphate reductase beta chain: nrdF.
6. dCDP <=> dCTP. ATP + dCDP <=> ADP + dCTP (R02326, EC 2.7.4.6). Catalysed by nucleoside-diphosphate kinase: ndk.
7. New starting compound: UDP => dUDP. Reaction R02018 (nrdE, nrdF), as in step 1 of module M00938.
8. dUDP <=> dUTP. Reaction R02331 (ndk), as in step 2 of module M00938.

## De novo pyrimidine biosynthesis, glutamine (+ PRPP) => UMP (module M00051, partly present)
1. L-Glutamine => Carbamoyl phosphate. 2 ATP + L-Glutamine + HCO3- + H2O <=> 2 ADP + Orthophosphate + L-Glutamate + Carbamoyl phosphate (R00575, EC 6.3.5.5). Catalysed by carbamoyl-phosphate synthase large subunit: carB (cgp_1813); carbamoyl-phosphate synthase small subunit: carA (cgp_1814).
2. Carbamoyl phosphate => N-Carbamoyl-L-aspartate. Carbamoyl phosphate + L-Aspartate <=> Orthophosphate + N-Carbamoyl-L-aspartate (R01397, EC 2.1.3.2). Catalysed by aspartate carbamoyltransferase catalytic subunit: pyrB (cgp_1816).
3. N-Carbamoyl-L-aspartate <=> (S)-Dihydroorotate. (S)-Dihydroorotate + H2O <=> N-Carbamoyl-L-aspartate (R01993, EC 3.5.2.3). Catalysed by dihydroorotase: pyrC (cgp_1815).
4. (S)-Dihydroorotate <=> Orotate. (S)-Dihydroorotate + Quinone <=> Orotate + Hydroquinone (R01868, EC 1.3.5.2). Catalysed by dihydroorotate dehydrogenase: pyrD (cgp_1713).
5. Orotate + 5-Phospho-alpha-D-ribose 1-diphosphate <=> Orotidine 5'-phosphate. Orotidine 5'-phosphate + Diphosphate <=> Orotate + 5-Phospho-alpha-D-ribose 1-diphosphate (R01870, EC 2.4.2.10). Catalysed by orotate phosphoribosyltransferase: pyrE (cgp_3071).
6. Orotidine 5'-phosphate => UMP. Orotidine 5'-phosphate <=> UMP + CO2 (R00965, EC 4.1.1.23). Catalysed by orotidine-5'-phosphate decarboxylase: pyrF (cgp_1812).

## Further reactions
3-Oxopropanoate => 3-Hydroxypropanoate. 3-Hydroxypropanoate + NADP+ <=> 3-Oxopropanoate + NADPH + H+ (R09289, EC 1.1.1.-). Catalysed by 3-hydroxypropanoate dehydrogenase: cgp_3344.
Uracil => UMP. UMP + Diphosphate <=> Uracil + 5-Phospho-alpha-D-ribose 1-diphosphate (R00966, EC 2.4.2.9). Catalysed by uracil phosphoribosyltransferase: upp (cgp_0786); pyrimidine operon attenuation protein / uracil phosphoribosyltransferase: pyrR (cgp_1817).
UMP => Uridine. UMP + H2O <=> Uridine + Orthophosphate (R00963, EC 3.1.3.5). Catalysed by 5'-nucleotidase: cgp_0397; 5'-nucleotidase: cgp_2474.
Uridine => Uracil. Uridine + H2O <=> Uracil + D-Ribose (R01080, EC 3.2.2.3). Catalysed by inosine/uridine nucleosidase: uriH (cgp_1543).
dUMP => dUDP. ATP + dUMP <=> ADP + dUDP (R02098, EC 2.7.4.9). Catalysed by dTMP kinase: tmk.
dUMP => Deoxyuridine. dUMP + H2O <=> Deoxyuridine + Orthophosphate (R02102, EC 3.1.3.5). Catalysed by 5'-nucleotidase: cgp_0397; 5'-nucleotidase: cgp_2474.
dTMP => Thymidine. dTMP + H2O <=> Thymidine + Orthophosphate (R01569, EC 3.1.3.5). Catalysed by 5'-nucleotidase: cgp_0397; 5'-nucleotidase: cgp_2474.
dTTP => dTMP. dTTP + H2O <=> dTMP + Diphosphate (R11323, EC 3.6.1.-). Catalysed by nucleoside triphosphate pyrophosphatase: maf (cgp_0809).
UTP => UMP. UTP + H2O <=> UMP + Diphosphate (R00662, EC 3.6.1.-). Catalysed by nucleoside triphosphate pyrophosphatase: maf.
CTP => CMP. CTP + H2O <=> CMP + Diphosphate (R00515, EC 3.6.1.-). Catalysed by nucleoside triphosphate pyrophosphatase: maf.
Cytosine => Uracil. Cytosine + H2O <=> Uracil + Ammonia (R00974, EC 3.5.4.1). Catalysed by cytosine/creatinine deaminase: codA (cgp_0104).
CMP => Cytidine. CMP + H2O <=> Cytidine + Orthophosphate (R00511, EC 3.1.3.5). Catalysed by 5'-nucleotidase: cgp_0397; 5'-nucleotidase: cgp_2474.
CMP <=> CDP. ATP + CMP <=> ADP + CDP (R00512, EC 2.7.4.25). Catalysed by CMP/dCMP kinase: cmk (cgp_1616).
dCMP => Deoxycytidine. dCMP + H2O <=> Deoxycytidine + Orthophosphate (R01664, EC 3.1.3.5). Catalysed by 5'-nucleotidase: cgp_0397; 5'-nucleotidase: cgp_2474.
dCMP <=> dCDP. ATP + dCMP <=> ADP + dCDP (R01665, EC 2.7.4.25). Catalysed by CMP/dCMP kinase: cmk.
2'-Deoxy-5-hydroxymethylcytidine-5'-diphosphate => 2'-Deoxy-5-hydroxymethylcytidine-5'-triphosphate. 2'-Deoxy-5-hydroxymethylcytidine-5'-diphosphate + ATP <=> 2'-Deoxy-5-hydroxymethylcytidine-5'-triphosphate + ADP (R00139, EC 2.7.4.6). Catalysed by nucleoside-diphosphate kinase: ndk.
dCTP => dUTP. dCTP + H2O <=> dUTP + Ammonia (R02325, EC 3.5.4.13). Catalysed by dCTP deaminase: dcd (cgp_3155).
5-Methylcytosine => Thymine. 5-Methylcytosine + H2O <=> Thymine + Ammonia (R01411, EC 3.5.4.1). Catalysed by cytosine/creatinine deaminase: codA.

## Modules complete in this genome
Pyrimidine ribonucleotide biosynthesis, UMP => UDP/UTP,CDP/CTP (M00052)
Deoxyribonucleotide biosynthesis, ADP/GDP/CDP/UDP => dATP/dGTP/dCTP/dUTP (M00053)
Pyrimidine deoxyribonucleotide biosynthesis, UDP => dTTP (M00938)
